One subsystem of Lactobacillus plantarum strain RI-511 (Tjmoutinho/Lactobacillus), a genome-scale metabolic model of Lactiplantibacillus plantarum: 4 reactions and 4 genes.
The model file names no subsystems; reactions are grouped by the subsystem or pathway that their identifiers have in BiGG, VMH, KEGG or MetaCyc, so a group may be only a fragment of its pathway.

1. N-Acetyl-beta-alanine amidohydrolase, EC 3.5.1.21
   H2O + N-Acetyl-beta-alanine <=> Acetate + beta-Alanine  (cytosol)
   Genes: 1590_._374_._peg_._2305

2. 3-aminopropanal:NAD+ oxidoreductase, EC 1.2.1.-, 1.2.1.19, 1.2.1.3
   NADH + 2 H+ + beta-Alanine <=> H2O + NAD + 3-Aminopropanal  (cytosol)
   Genes: 1590_._374_._peg_._2255

3. beta-alanyl-CoA ammonia-lyase (acryloyl-CoA-forming), EC 4.3.1.6
   beta-Alanyl-CoA <=> NH3 + Acrylyl-CoA  (cytosol)
   Genes: 1590_._374_._peg_._969

4. L-aspartate 1-carboxy-lyase (beta-alanine-forming), EC 4.1.1.11, 4.1.1.15
   L-Aspartate + H+ => CO2 + beta-Alanine  (cytosol)
   Genes: 1590_._374_._peg_._537

Genes: 1590_._374_._peg_._2305, 1590_._374_._peg_._969, 1590_._374_._peg_._537, 1590_._374_._peg_._2255

Subsystem: beta-Alanine metabolism